Cardiolipin Biosynthesis CL(14:0/15:1(11Z)/15:1(9Z)/24:1(11Z)) (SMP0007957, PW008815)

Organism: Saccharomyces cerevisiae
Category: Metabolite Pathway / Metabolic

Summary
The biosynthesis of cardiolipin (CL) begins in the endoplasmic reticulum. Glycerone phosphate interacts with an NADPH resulting in the release of NADP and glycerol 3-phosphate. Glycerol 3-phosphate reacts with glycerol-3-phosphate O-acyltransferase resulting in the release of 1-acyl-sn-glycerol 3-phosphate (lysophosphatidic acid or LysoPA). The resulting compound reacts with an acyl-CoA via lysophosphatidate acyltransferase, resulting in the release of a phosphatidic acid (PA or 1,2-diacyl-sn-glycerol 3-phosphate). Phosphatidic acid is transported to the mitochondrial outer membrane. Once in, it gets transported into the mitochondrial inner membrane. The phosphatidic acid reacts with cytidine triphosphate through a phosphatidate cytidyltransferase resulting in the release of a CDP-diacylglycerol (CDP-DG). The resulting compound reacts with a glycerol 3-phosphate through a CDP-diacylglycerol-glycerol-3-phosphate 3-phosphatidyltransferase resulting in the release of cytidine monophosphate and phosphatidylglycerophosphate (PGP). PGP reacts with phosphatidylglycerophosphatase GEP4 resulting in the release of phosphatidylglycerol (PG). PG reacts with a CDP-DG through a cardiolipin synthase resulting in the release of CL and cytidine monophosphate. Cardiolipin remodelling begins with the removal of an acyl chain to form 1-monolysocardiolipin (1-MLCL) via the lipase Cld1p. This is followed by the enzyme Taz1p transferring an acyl chain from a phospholipid (e.g. phosphatidylcholine) to reform cardiolipin.

Steps
1. Hydrogen Ion + Glycerone phosphate + NADPH => NADP + Glycerol 3-phosphate
2. (2E)-Hexadecenoyl-CoA + Glycerol 3-phosphate => Coenzyme A + 1-palmitoylglycerol 3-phosphate; enzyme: Glycerol-3-phosphate O-acyltransferase (GPT2, SCT1)
3. Palmityl-CoA + 1-palmitoylglycerol 3-phosphate => Coenzyme A + PA(14:0/15:1(11Z)); enzyme: oleoyl-CoA: lysophosphatidate acyltransferase (LOA1, ALE1, TGL4, SLC1, TGL5)
4. Transport: PA(14:0/15:1(11Z)) [Mitochondrial Outer Membrane] => PA(14:0/15:1(11Z)) [Inner Membrane]; transporter: Ups1/Mdm35p heterodimer (UPS1, MDM35)
5. Transport: PA(14:0/15:1(11Z)) [Endoplasmic Reticulum] => PA(14:0/15:1(11Z)) [Mitochondrial Outer Membrane]; transporter: ERMES COMPLEX (MMM1, MDM12, MDM10, MDM34)
6. Cytidine triphosphate + PA(14:0/15:1(11Z)) + Hydrogen Ion => CDP-DG(14:0/15:1(11Z)) + Pyrophosphate; enzyme: Phosphatidate cytidylyltransferase (CDS1, TAM41); EC 2.7.7.41
7. CDP-DG(14:0/15:1(11Z)) + Glycerol 3-phosphate => Cytidine monophosphate + PGP(16:0/16:0) + Hydrogen Ion; enzyme: CDP-diacylglycerol--glycerol-3-phosphate 3-phosphatidyltransferase (PGS1); EC 2.7.8.5
8. Water + PGP(16:0/16:0) => PG(16:0/16:0) + Phosphate; enzyme: Phosphatidylglycerophosphatase GEP4, mitochondrial (GEP4); EC 3.1.3.27
9. PG(16:0/16:0) + CDP-DG(15:1(9Z)/24:1(11Z)) => Cytidine monophosphate + CL(14:0/15:1(11Z)/15:1(9Z)/24:1(11Z)) + Hydrogen Ion; enzyme: Cardiolipin synthase (CMP-forming) (CRD1); EC 2.7.8.41
10. CL(14:0/15:1(11Z)/15:1(9Z)/24:1(11Z)) => CL(14:0/15:1(11Z)/15:1(9Z)/24:1(11Z)) (the change is not specified)
11. CL(14:0/15:1(11Z)/15:1(9Z)/24:1(11Z)) => 1-MLCL(0:0/16:0/16:0/16:0); enzyme: lipase Cldp1 (CENPK1137D_3078)
12. 1-MLCL(0:0/16:0/16:0/16:0) => 2-MLCL(16:0/16:0/16:0/0:0)
13. 2-MLCL(16:0/16:0/16:0/0:0) => 2-MLCL(16:0/16:0/16:0/0:0) (the change is not specified)
14. 2-MLCL(16:0/16:0/16:0/0:0) => CL(14:0/15:1(11Z)/15:1(9Z)/24:1(11Z)); enzyme: transacylase Taz1p (CENPK1137D_1833)

Proteins
Glycerol-3-phosphate O-acyltransferase 2 (GPT2, P36148); Glycerol-3-phosphate O-acyltransferase 1 (SCT1, P32784); acyl-CoA:lyso-phospholipid acyltransferase (ALE1, Q08548); Probable 1-acyl-sn-glycerol-3-phosphate acyltransferase (SLC1, P33333); Lipase 4 (TGL4, P36165); Lysophosphatidic acid:oleoyl-CoA acyltransferase 1 (LOA1, Q06508); Lipase 5 (TGL5, Q12043); CDP-diacylglycerol--glycerol-3-phosphate 3-phosphatidyltransferase (PGS1, P25578); Phosphatidate cytidylyltransferase, mitochondrial (TAM41, P53230); Phosphatidylglycerophosphatase GEP4, mitochondrial (GEP4, P38812); Protein UPS1, mitochondrial (UPS1, Q05776); Mitochondrial distribution and morphology protein 34 (MDM34, P53083); Phosphatidate cytidylyltransferase (CDS1, P38221); Mitochondrial distribution and morphology protein 35 (MDM35, O60200); Maintenance of mitochondrial morphology protein 1 (MMM1, P41800); Mitochondrial distribution and morphology protein 10 (MDM10, P18409); Mitochondrial distribution and morphology protein 12 (MDM12, Q92328); Cardiolipin synthase (CMP-forming) (CRD1, Q07560); lipase Cldp1 (CENPK1137D_3078, N1P9W4); transacylase Taz1p (CENPK1137D_1833, N1NWI7)

Metabolites
(2E)-Hexadecenoyl-CoA; 1-MLCL(0:0/16:0/16:0/16:0); 1-palmitoylglycerol 3-phosphate; 2-MLCL(16:0/16:0/16:0/0:0); CDP-DG(14:0/15:1(11Z)); CDP-DG(15:1(9Z)/24:1(11Z)); CL(14:0/15:1(11Z)/15:1(9Z)/24:1(11Z)); Coenzyme A; Cytidine monophosphate; Cytidine triphosphate; Glycerol 3-phosphate; Glycerone phosphate; Hydrogen Ion; NADP; NADPH; PA(14:0/15:1(11Z)); PG(16:0/16:0); PGP(16:0/16:0); Palmityl-CoA; Phosphate; Pyrophosphate; Water

References
PMID 8196651, PMID 7961476, PMID 15210723, PMID 7476212, PMID 8789261, PMID 9169874, PMID 11544256, PMID 8196765, PMID 24374639, PMID 7608137, PMID 1332308, PMID 8972579, PMID 8203164